# Metabolic pathways - Geobacter sp. M18 (part 6 of 7)
KEGG pathway geb01100
Organism: Geobacter sp. M18 (Prokaryotes > Bacteria > Thermodesulfobacteriota > Geobacter)
Genes are placed on KEGG's reference pathway by orthology. The organism may not use every step.

## Further reactions
L-erythro-4-Hydroxyglutamate <=> L-1-Pyrroline-3-hydroxy-5-carboxylate. L-1-Pyrroline-3-hydroxy-5-carboxylate + NAD+ + 2 H2O <=> L-erythro-4-Hydroxyglutamate + NADH + H+ (R04444, EC 1.2.1.88). Catalysed by RHH-type transcriptional regulator, proline utilization regulon repressor / proline dehydrogenase / delta 1-pyrroline-5-carboxylate dehydrogenase: GM18_1757.
L-erythro-4-Hydroxyglutamate <=> L-1-Pyrroline-3-hydroxy-5-carboxylate. L-1-Pyrroline-3-hydroxy-5-carboxylate + NADP+ + 2 H2O <=> L-erythro-4-Hydroxyglutamate + NADPH + H+ (R04445, EC 1.2.1.88). Catalysed by RHH-type transcriptional regulator, proline utilization regulon repressor / proline dehydrogenase / delta 1-pyrroline-5-carboxylate dehydrogenase: GM18_1757.
L-erythro-4-Hydroxyglutamate <=> L-4-Hydroxyglutamate semialdehyde. L-erythro-4-Hydroxyglutamate + NADH + H+ <=> L-4-Hydroxyglutamate semialdehyde + NAD+ + H2O (R05051, EC 1.2.1.88). Catalysed by RHH-type transcriptional regulator, proline utilization regulon repressor / proline dehydrogenase / delta 1-pyrroline-5-carboxylate dehydrogenase: GM18_1757.
Glyoxylate <=> Glycolate. Glycolate + Acceptor <=> Glyoxylate + Reduced acceptor (R00476, EC 1.1.99.14). Catalysed by glycolate dehydrogenase FAD-linked subunit: GM18_2793, GM18_3792; glycolate dehydrogenase iron-sulfur subunit: GM18_2792, GM18_3793.
Glycine <=> L-2-Amino-3-oxobutanoic acid. Acetyl-CoA + Glycine <=> CoA + L-2-Amino-3-oxobutanoic acid (R00371, EC 2.3.1.29). Catalysed by glycine C-acetyltransferase: GM18_0044, GM18_0725.
Glycine <=> L-Threonine. L-Threonine <=> Glycine + Acetaldehyde (R00751, EC 4.1.2.48). Catalysed by threonine aldolase: GM18_0682, GM18_1732.
L-Threonine <=> L-2-Amino-3-oxobutanoic acid. L-Threonine + NAD+ <=> L-2-Amino-3-oxobutanoic acid + NADH + H+ (R01465, EC 1.1.1.103). Catalysed by threonine 3-dehydrogenase: GM18_0045.
Ammonia <=> Hydroxylamine. Ammonia + NAD+ + H2O <=> Hydroxylamine + NADH + H+ (R00143, EC 1.7.99.1). Catalysed by hydroxylamine reductase: GM18_0884, GM18_1102.
L-Aspartate <=> D-Aspartate (R00491, EC 5.1.1.13). Catalysed by aspartate racemase: GM18_1086.
Acetate <=> Acetyl-CoA. Acetyl-CoA + H2O <=> CoA + Acetate (R00227, EC 3.1.2.1). Catalysed by acetyl-CoA hydrolase: GM18_3910.
Acetate <=> Acetyl adenylate. ATP + Acetate <=> Diphosphate + Acetyl adenylate (R00316, EC 6.2.1.1). Catalysed by acetyl-CoA synthetase: GM18_0958.
Acetyl adenylate <=> Acetyl-CoA. Acetyl adenylate + CoA <=> AMP + Acetyl-CoA (R00236, EC 6.2.1.1). Catalysed by acetyl-CoA synthetase: GM18_0958.
alpha-D-Ribose 1,2-cyclic phosphate 5-phosphate <=> D-Ribose 1,5-bisphosphate. alpha-D-Ribose 1,2-cyclic phosphate 5-phosphate + H2O <=> D-Ribose 1,5-bisphosphate (R10205, EC 3.1.4.55). Catalysed by phosphoribosyl 1,2-cyclic phosphate phosphodiesterase: GM18_0415.
(S)-Lactate <=> (R)-Lactate (R01450, EC 5.1.2.1). Catalysed by lactate racemase: GM18_3791.
Acetyl phosphate <=> Acetate. Acetyl phosphate + H2O <=> Acetate + Orthophosphate (R00317, EC 3.6.1.7). Catalysed by acylphosphatase: GM18_3472.
Pyruvate <=> L-Cysteine. L-Cysteine + H2O <=> Hydrogen sulfide + Pyruvate + Ammonia (R00782, EC 4.4.1.13). Catalysed by cysteine-S-conjugate beta-lyase: GM18_2009; cysteine-S-conjugate beta-lyase: GM18_0085.
L-Cystine <=> Thiocysteine. L-Cystine + H2O <=> Pyruvate + Ammonia + Thiocysteine (R02408, EC 4.4.1.13). Catalysed by cysteine-S-conjugate beta-lyase: GM18_2009; cysteine-S-conjugate beta-lyase: GM18_0085.
L-Cysteate <=> 3-Sulfopyruvate. L-Cysteate + 2-Oxoglutarate <=> 3-Sulfopyruvate + L-Glutamate (R02433, EC 2.6.1.1). Catalysed by aspartate aminotransferase: GM18_3370.
D-Alanine <=> D-Alanyl-D-alanine. ATP + 2 D-Alanine <=> ADP + Orthophosphate + D-Alanyl-D-alanine (R01150, EC 6.3.2.4). Catalysed by D-alanine-D-alanine ligase: GM18_3884.
Pyruvate <=> Mercaptopyruvate. Mercaptopyruvate + Thioredoxin <=> Hydrogen sulfide + Pyruvate + Thioredoxin disulfide (R03105, EC 2.8.1.2). Catalysed by thiosulfate/3-mercaptopyruvate sulfurtransferase: GM18_4487.
3-Sulfinylpyruvate <=> 3-Sulfino-L-alanine. 3-Sulfino-L-alanine + 2-Oxoglutarate <=> 3-Sulfinylpyruvate + L-Glutamate (R02619, EC 2.6.1.1). Catalysed by aspartate aminotransferase: GM18_3370.
L-Cysteine + [Enzyme]-cysteine <=> [Enzyme]-S-sulfanylcysteine. [Enzyme]-cysteine + L-Cysteine <=> [Enzyme]-S-sulfanylcysteine + L-Alanine (R07460, EC 2.8.1.7). Catalysed by cysteine desulfurase: GM18_1403, GM18_1836.
Mercaptopyruvate <=> L-Cysteine. L-Cysteine + 2-Oxoglutarate <=> Mercaptopyruvate + Glutamate (R00896, EC 2.6.1.1). Catalysed by aspartate aminotransferase: GM18_3370.
Phosphoenolpyruvate <=> Pyruvate. Nucleoside triphosphate + Pyruvate <=> NDP + Phosphoenolpyruvate (R02320, EC 2.7.1.40). Catalysed by pyruvate kinase: GM18_3258.
Oxaloacetate <=> L-Aspartate. L-Aspartate + H2O + Oxygen <=> Oxaloacetate + Ammonia + Hydrogen peroxide (R00357, EC 1.4.3.16). Catalysed by L-aspartate oxidase: GM18_1693.
L-Threonine O-3-phosphate <=> D-1-Aminopropan-2-ol O-phosphate. L-Threonine O-3-phosphate <=> D-1-Aminopropan-2-ol O-phosphate + CO2 (R06530, EC 4.1.1.81). Catalysed by threonine-phosphate decarboxylase: GM18_0552.
Glyoxylate <=> Glycolate. Glycolate + NAD+ <=> Glyoxylate + NADH + H+ (R00717, EC 1.1.1.29). Catalysed by glycerate dehydrogenase: GM18_0355, GM18_1479.
2-Oxoglutarate <=> Succinyl-CoA. 2-Oxoglutarate + CoA + NAD+ <=> Succinyl-CoA + CO2 + NADH + H+ (R08549, EC 1.2.1.105). Catalysed by 2-oxoglutarate dehydrogenase E1 component: GM18_3647; dihydrolipoyl dehydrogenase: GM18_3645; 2-oxoglutarate dehydrogenase E2 component (dihydrolipoamide succinyltransferase): GM18_3646.
D-Glutamate <=> D-Glutamine. D-Glutamine + H2O <=> D-Glutamate + Ammonia (R01579, EC 3.5.1.2). Catalysed by phosphoribosylformylglycinamidine synthase subunit PurQ / glutaminase: GM18_1899.
(3S)-Citramalyl-CoA <=> Itaconyl-CoA. (3S)-Citramalyl-CoA <=> Itaconyl-CoA + H2O (R02491, EC 4.2.1.56). Catalysed by itaconyl-CoA hydratase: GM18_3660.
2-Methylpropanoyl-CoA <=> 2-Methylprop-2-enoyl-CoA. 2-Methylpropanoyl-CoA + Acceptor <=> 2-Methylprop-2-enoyl-CoA + Reduced acceptor (R02661, EC 1.3.8.1). Catalysed by butyryl-CoA dehydrogenase: GM18_1288.
(S)-Methylmalonate semialdehyde <=> L-3-Aminoisobutanoate. L-3-Aminoisobutanoate + 2-Oxoglutarate <=> (S)-Methylmalonate semialdehyde + L-Glutamate (R04188, EC 2.6.1.22). Catalysed by 4-aminobutyrate aminotransferase / (S)-3-amino-2-methylpropionate transaminase / 5-aminovalerate transaminase: GM18_0366.
L-Phenylalanine <=> 2-Phenylacetamide. L-Phenylalanine + Oxygen <=> 2-Phenylacetamide + CO2 (R00698, EC 1.11.1.21). Catalysed by catalase-peroxidase: GM18_3943.
4-Coumaryl alcohol <=> p-Hydroxyphenyl lignin (R04007, EC 1.11.1.21). Catalysed by catalase-peroxidase: GM18_3943.
Coniferyl alcohol <=> Guaiacyl lignin (R02596, EC 1.11.1.21). Catalysed by catalase-peroxidase: GM18_3943.
Sinapyl alcohol <=> Syringyl lignin (R03919, EC 1.11.1.21). Catalysed by catalase-peroxidase: GM18_3943.
Itaconate <=> Itaconyl-CoA. ATP + Itaconate + CoA <=> ADP + Orthophosphate + Itaconyl-CoA (R02404, EC 6.2.1.5). Catalysed by succinyl-CoA synthetase alpha subunit: GM18_0287, GM18_3274; succinyl-CoA synthetase beta subunit: GM18_0288, GM18_3275.
D-Fructose 6-phosphate <=> D-Fructose 1,6-bisphosphate. Diphosphate + D-Fructose 6-phosphate <=> Orthophosphate + D-Fructose 1,6-bisphosphate (R00764, EC 2.7.1.90). Catalysed by ATP-dependent phosphofructokinase / diphosphate-dependent phosphofructokinase: GM18_2688, GM18_3001.
GTP <=> GMP. GTP + H2O <=> GMP + Diphosphate (R00426, EC 3.6.1.9). Catalysed by nucleoside triphosphate diphosphatase: GM18_3414.
GTP <=> Guanosine 3'-diphosphate 5'-triphosphate. ATP + GTP <=> AMP + Guanosine 3'-diphosphate 5'-triphosphate (R00429, EC 2.7.6.5). Catalysed by GTP diphosphokinase / guanosine-3',5'-bis(diphosphate) 3'-diphosphatase: GM18_3253; GTP pyrophosphokinase: GM18_1292.
Guanosine 3'-diphosphate 5'-triphosphate <=> Guanosine 3',5'-bis(diphosphate). Guanosine 3'-diphosphate 5'-triphosphate + H2O <=> Guanosine 3',5'-bis(diphosphate) + Orthophosphate (R03409, EC 3.6.1.11, 3.6.1.40). Catalysed by exopolyphosphatase / guanosine-5'-triphosphate,3'-diphosphate pyrophosphatase: GM18_1550, GM18_1994, GM18_2146.
Guanosine 3',5'-bis(diphosphate) <=> GDP. Guanosine 3',5'-bis(diphosphate) + H2O <=> GDP + Diphosphate (R00336, EC 3.1.7.2). Catalysed by GTP diphosphokinase / guanosine-3',5'-bis(diphosphate) 3'-diphosphatase: GM18_3253.
GDP <=> GTP. GTP + Pyruvate <=> GDP + Phosphoenolpyruvate (R00430, EC 2.7.1.40). Catalysed by pyruvate kinase: GM18_3258.
GTP <=> 3',5'-Cyclic GMP. GTP <=> 3',5'-Cyclic GMP + Diphosphate (R00434, EC 4.6.1.1). Catalysed by adenylate cyclase: GM18_0337.
Guanine <=> GMP. GMP + Diphosphate <=> Guanine + 5-Phospho-alpha-D-ribose 1-diphosphate (R01229, EC 2.4.2.8). Catalysed by hypoxanthine phosphoribosyltransferase: GM18_3815.
Xanthine <=> Xanthosine 5'-phosphate. Xanthosine 5'-phosphate + Diphosphate <=> Xanthine + 5-Phospho-alpha-D-ribose 1-diphosphate (R02142, EC 2.4.2.8). Catalysed by hypoxanthine phosphoribosyltransferase: GM18_3815.
Xanthosine 5'-phosphate <=> Xanthosine. Xanthosine 5'-phosphate + H2O <=> Xanthosine + Orthophosphate (R02719, EC 3.1.3.5). Catalysed by 5'/3'-nucleotidase: GM18_2554.
Xanthosine <=> Xanthine. Xanthosine + Orthophosphate <=> Xanthine + alpha-D-Ribose 1-phosphate (R02297, EC 2.4.2.1). Catalysed by purine/pyrimidine-nucleoside phosphorylase: GM18_3046.
dGTP <=> dGMP. dGTP + H2O <=> dGMP + Diphosphate (R01855, EC 3.6.1.-). Catalysed by XTP/dITP diphosphohydrolase: GM18_1058.
dGTP <=> Deoxyguanosine. dGTP + H2O <=> Deoxyguanosine + Triphosphate (R01856, EC 3.1.5.1). Catalysed by dGTPase: GM18_1716.
Deoxyguanosine <=> dGMP. dGMP + H2O <=> Deoxyguanosine + Orthophosphate (R01968, EC 3.1.3.5). Catalysed by 5'/3'-nucleotidase: GM18_2554.
Dihydrofolate <=> Folate. Dihydrofolate + NAD+ <=> Folate + NADH + H+ (R02235, EC 1.5.1.3). Catalysed by dihydrofolate reductase: GM18_2667.
Folate <=> Tetrahydrofolate. Tetrahydrofolate + 2 NAD+ <=> Folate + 2 NADH + 2 H+ (R00937, EC 1.5.1.3). Catalysed by dihydrofolate reductase: GM18_2667.
Folinic acid <=> 5,10-Methenyltetrahydrofolate. ATP + Folinic acid + H+ <=> ADP + Orthophosphate + 5,10-Methenyltetrahydrofolate (R02301, EC 6.3.3.2). Catalysed by 5-formyltetrahydrofolate cyclo-ligase: GM18_0866.
Tetrahydrofolate <=> 10-Formyltetrahydrofolate. L-Methionyl-tRNA + 10-Formyltetrahydrofolate <=> Tetrahydrofolate + N-Formylmethionyl-tRNA (R03940, EC 2.1.2.9). Catalysed by methionyl-tRNA formyltransferase: GM18_3718.
Tetrahydrofolate <=> 5,10-Methenyltetrahydrofolate. 5'-Phosphoribosylglycinamide + 5,10-Methenyltetrahydrofolate + H2O <=> 5'-Phosphoribosyl-N-formylglycinamide + Tetrahydrofolate (R04326, EC 2.1.2.2). Catalysed by phosphoribosylglycinamide formyltransferase 1: GM18_1766.
Folate <=> Tetrahydrofolate. Tetrahydrofolate + 2 NADP+ <=> Folate + 2 NADPH + 2 H+ (R00940, EC 1.5.1.3). Catalysed by dihydrofolate reductase: GM18_2667.
Dihydrofolate <=> Folate. Dihydrofolate + NADP+ <=> Folate + NADPH + H+ (R02236, EC 1.5.1.3). Catalysed by dihydrofolate reductase: GM18_2667.
L-Methionine <=> Methanethiol. O-Acetyl-L-homoserine + Methanethiol <=> L-Methionine + Acetate (R00651, EC 2.5.1.49). Catalysed by O-acetylhomoserine (thiol)-lyase: GM18_2227, GM18_3481.
Thiosulfate <=> Sulfite. Thiosulfate + Cyanide ion <=> Sulfite + Thiocyanate (R01931, EC 2.8.1.1). Catalysed by thiosulfate/3-mercaptopyruvate sulfurtransferase: GM18_4487.
Adenylyl sulfate <=> P1,P4-Bis(5'-adenosyl)tetraphosphate. Adenylyl sulfate + ATP <=> Sulfate + P1,P4-Bis(5'-adenosyl)tetraphosphate (R01618, EC 2.7.7.53). Catalysed by ATP adenylyltransferase: GM18_1182.
Adenosine <=> Adenine. Adenosine + Orthophosphate <=> Adenine + alpha-D-Ribose 1-phosphate (R01561, EC 2.4.2.1). Catalysed by purine-nucleoside/S-methyl-5'-thioadenosine phosphorylase / adenosine deaminase: GM18_0702; purine/pyrimidine-nucleoside phosphorylase: GM18_3046.
AMP <=> Adenine. AMP + Diphosphate <=> Adenine + 5-Phospho-alpha-D-ribose 1-diphosphate (R00190, EC 2.4.2.7). Catalysed by adenine phosphoribosyltransferase: GM18_2551.
P1,P4-Bis(5'-adenosyl)tetraphosphate <=> ADP. ADP + ATP <=> Orthophosphate + P1,P4-Bis(5'-adenosyl)tetraphosphate (R00126, EC 2.7.7.53). Catalysed by ATP adenylyltransferase: GM18_1182.
ATP <=> AMP. ATP + H2O <=> AMP + Diphosphate (R00087, EC 3.6.1.9). Catalysed by nucleoside triphosphate diphosphatase: GM18_3414.
ATP <=> 3',5'-Cyclic AMP. ATP <=> 3',5'-Cyclic AMP + Diphosphate (R00089, EC 4.6.1.1). Catalysed by adenylate cyclase: GM18_0337.
3',5'-Cyclic AMP <=> AMP. 3',5'-Cyclic AMP + H2O <=> AMP (R00191, EC 3.1.4.53). Catalysed by 3',5'-cyclic-AMP phosphodiesterase: GM18_2283.
dATP <=> dADP. dATP + Pyruvate <=> dADP + Phosphoenolpyruvate (R01138, EC 2.7.1.40). Catalysed by pyruvate kinase: GM18_3258.
dADP <=> dAMP. ATP + dAMP <=> ADP + dADP (R01547, EC 2.7.4.3). Catalysed by adenylate kinase: GM18_0853.
dAMP <=> Deoxyadenosine. dAMP + H2O <=> Deoxyadenosine + Orthophosphate (R02088, EC 3.1.3.5). Catalysed by 5'/3'-nucleotidase: GM18_2554.
Sulfite <=> Hydrogen sulfide. Sulfite + 3 NADH + 3 H+ <=> Hydrogen sulfide + 3 NAD+ + 3 H2O (R10146). Catalysed by anaerobic sulfite reductase subunit C: GM18_2231.
Cob(I)yrinate a,c diamide <=> Adenosyl cobyrinate a,c diamide. Cob(I)yrinate a,c diamide + ATP <=> Adenosyl cobyrinate a,c diamide + Triphosphate (R05220, EC 2.5.1.17). Catalysed by cob(I)alamin adenosyltransferase: GM18_1091, GM18_2560.
1-(5'-Phosphoribosyl)-5-amino-4-imidazolecarboxamide <=> 5-Amino-4-imidazolecarboxyamide. 1-(5'-Phosphoribosyl)-5-amino-4-imidazolecarboxamide + Diphosphate <=> 5-Amino-4-imidazolecarboxyamide + 5-Phospho-alpha-D-ribose 1-diphosphate (R04378, EC 2.4.2.7). Catalysed by adenine phosphoribosyltransferase: GM18_2551.
Hypoxanthine <=> Adenine. Adenine + H2O <=> Hypoxanthine + Ammonia (R01244, EC 3.5.4.2). Catalysed by adenine deaminase: GM18_1274.
IMP <=> Hypoxanthine. IMP + Diphosphate <=> Hypoxanthine + 5-Phospho-alpha-D-ribose 1-diphosphate (R01132, EC 2.4.2.8). Catalysed by hypoxanthine phosphoribosyltransferase: GM18_3815.
IMP <=> GMP. IMP + Ammonia + NADP+ <=> GMP + NADPH + H+ (R01134, EC 1.7.1.7). Catalysed by GMP reductase: GM18_0087.
Dimethylallyl diphosphate <=> tRNA containing 6-isopentenyladenosine. Dimethylallyl diphosphate + tRNA adenine <=> Diphosphate + tRNA containing 6-isopentenyladenosine (R01122, EC 2.5.1.75). Catalysed by tRNA dimethylallyltransferase: GM18_1476, GM18_3517.
3-Methyl-2-oxobutanoic acid <=> L-Valine. L-Valine + Pyruvate <=> 3-Methyl-2-oxobutanoic acid + L-Alanine (R01215, EC 2.6.1.66). Catalysed by alanine-synthesizing transaminase: GM18_3726.
D-Fructose <=> D-Fructose 6-phosphate. ATP + D-Fructose <=> ADP + D-Fructose 6-phosphate (R00760, EC 2.7.1.4). Catalysed by fructokinase: GM18_0448.
D-Fructose 1-phosphate <=> Glycerone phosphate. D-Fructose 1-phosphate <=> Glycerone phosphate + D-Glyceraldehyde (R02568, EC 4.1.2.13). Catalysed by fructose-bisphosphate aldolase, class II: GM18_3488.
D-Mannose <=> D-Mannose 6-phosphate. Protein N(pi)-phospho-L-histidine + D-Mannose <=> Protein histidine + D-Mannose 6-phosphate (R02630, EC 2.7.1.191). Catalysed by mannose PTS system EIIA component: GM18_0763.
beta-D-Glucose <=> beta-D-Glucose 6-phosphate. ATP + beta-D-Glucose <=> ADP + beta-D-Glucose 6-phosphate (R01600, EC 2.7.1.2). Catalysed by glucokinase: GM18_2199; glucokinase: GM18_1183.
CTP <=> CMP. CTP + H2O <=> CMP + Diphosphate (R00515, EC 3.6.1.9, 3.6.1.-). Catalysed by nucleoside triphosphate diphosphatase: GM18_3414; nucleoside triphosphate pyrophosphatase: GM18_2575.
CMP <=> Cytidine. CMP + H2O <=> Cytidine + Orthophosphate (R00511, EC 3.1.3.5). Catalysed by 5'/3'-nucleotidase: GM18_2554.
Cytidine <=> Cytosine. Cytidine + Orthophosphate <=> Cytosine + alpha-D-Ribose 1-phosphate (R02296, EC 2.4.2.2). Catalysed by purine/pyrimidine-nucleoside phosphorylase: GM18_3046.
CDP <=> CMP. ATP + CMP <=> ADP + CDP (R00512, EC 2.7.4.25). Catalysed by CMP/dCMP kinase: GM18_3292.
dCTP <=> dUTP. dCTP + H2O <=> dUTP + Ammonia (R02325, EC 3.5.4.13). Catalysed by dCTP deaminase: GM18_0216.
dUDP <=> dUMP. ATP + dUMP <=> ADP + dUDP (R02098, EC 2.7.4.9). Catalysed by dTMP kinase: GM18_3246.
dUMP <=> dCMP. dCMP + H2O <=> dUMP + Ammonia (R01663, EC 3.5.4.12). Catalysed by dCMP deaminase: GM18_3013.
L-Lysine <=> (3S)-3,6-Diaminohexanoate (R00461, EC 5.4.3.2). Catalysed by lysine 2,3-aminomutase: GM18_1771.
5-Aminopentanoate <=> D-Proline (R02825, EC 1.21.4.1). Catalysed by D-proline reductase (dithiol) PrdB: GM18_3141.
L-Serine <=> 5,10-Methylenetetrahydromethanopterin. L-Serine + 5,6,7,8-Tetrahydromethanopterin <=> 5,10-Methylenetetrahydromethanopterin + Glycine + H2O (R09099, EC 2.1.2.1). Catalysed by glycine hydroxymethyltransferase: GM18_3073.
Uroporphyrinogen I <=> Coproporphyrinogen I. Uroporphyrinogen I <=> Coproporphyrinogen I + 4 CO2 (R04972, EC 4.1.1.37). Catalysed by uroporphyrinogen decarboxylase: GM18_0015.
Heme <=> Heme O. Heme + H2O + trans,trans-Farnesyl diphosphate <=> Heme O + Diphosphate (R07411, EC 2.5.1.141). Catalysed by heme o synthase: GM18_0043.
Hydroxyproline <=> L-1-Pyrroline-3-hydroxy-5-carboxylate. Hydroxyproline + NAD+ <=> L-1-Pyrroline-3-hydroxy-5-carboxylate + NADH + H+ (R03291, EC 1.5.1.2). Catalysed by pyrroline-5-carboxylate reductase: GM18_3471.
Hydroxyproline <=> L-1-Pyrroline-3-hydroxy-5-carboxylate. Hydroxyproline + NADP+ <=> L-1-Pyrroline-3-hydroxy-5-carboxylate + NADPH + H+ (R03293, EC 1.5.1.2). Catalysed by pyrroline-5-carboxylate reductase: GM18_3471.
Hydroxyproline <=> (S)-1-Pyrroline-5-carboxylate. Hydroxyproline <=> (S)-1-Pyrroline-5-carboxylate + H2O (R11819, EC 4.2.1.172). Catalysed by trans-4-hydroxy-L-proline dehydratase: GM18_2359.
UMP <=> UTP. UTP + H2O <=> UMP + Diphosphate (R00662, EC 3.6.1.9, 3.6.1.-). Catalysed by nucleoside triphosphate diphosphatase: GM18_3414; nucleoside triphosphate pyrophosphatase: GM18_2575; UTP pyrophosphatase: GM18_0724.
UMP <=> Uridine. UMP + H2O <=> Uridine + Orthophosphate (R00963, EC 3.1.3.5). Catalysed by 5'/3'-nucleotidase: GM18_2554.
UMP <=> Uracil. UMP + Diphosphate <=> Uracil + 5-Phospho-alpha-D-ribose 1-diphosphate (R00966, EC 2.4.2.9). Catalysed by uracil phosphoribosyltransferase: GM18_3915; pyrimidine operon attenuation protein / uracil phosphoribosyltransferase: GM18_1719.
Thiamin diphosphate <=> Thiamin monophosphate. Thiamin diphosphate + H2O <=> Thiamin monophosphate + Orthophosphate (R00615, EC 3.6.1.-). Catalysed by ribosome biogenesis GTPase / thiamine phosphate phosphatase: GM18_2506, GM18_3117.
Thiamin diphosphate <=> Thiamin triphosphate. Thiamin diphosphate + ADP <=> Thiamin triphosphate + AMP (R11319, EC 2.7.4.3). Catalysed by adenylate kinase: GM18_0853.
Inositol 1-phosphate <=> myo-Inositol. Inositol 1-phosphate + H2O <=> myo-Inositol + Orthophosphate (R01185, EC 3.1.3.25). Catalysed by myo-inositol-1(or 4)-monophosphatase: GM18_1345.
2-Polyprenyl-6-methoxy-1,4-benzoquinone <=> 2-Polyprenyl-3-methyl-6-methoxy-1,4-benzoquinone. 2-Polyprenyl-6-methoxy-1,4-benzoquinone + S-Adenosyl-L-methionine <=> 2-Polyprenyl-3-methyl-6-methoxy-1,4-benzoquinone + S-Adenosyl-L-homocysteine (R08774). Catalysed by demethylmenaquinone methyltransferase / 2-methoxy-6-polyprenyl-1,4-benzoquinol methylase: GM18_0791.
Links Ubiquinol and Ubiquinone. 2 Ubiquinol + Oxygen + 4 H+ <=> 2 Ubiquinone + 2 H2O + 4 H+ (R11325, EC 7.1.1.7). Catalysed by cytochrome bd ubiquinol oxidase subunit I: GM18_1128; cytochrome bd ubiquinol oxidase subunit II: GM18_1129.
Carboxynorspermidine <=> Norspermidine. Carboxynorspermidine <=> Norspermidine + CO2 (R09082, EC 4.1.1.96). Catalysed by carboxynorspermidine decarboxylase: GM18_2803.
meso-2,6-Diaminoheptanedioate <=> UDP-N-acetylmuramoyl-L-alanyl-gamma-D-glutamyl-meso-2,6-diaminopimelate. ATP + UDP-N-acetylmuramoyl-L-alanyl-D-glutamate + meso-2,6-Diaminoheptanedioate <=> ADP + Orthophosphate + UDP-N-acetylmuramoyl-L-alanyl-gamma-D-glutamyl-meso-2,6-diaminopimelate (R02788, EC 6.3.2.13). Catalysed by UDP-N-acetylmuramoyl-L-alanyl-D-glutamate--2,6-diaminopimelate ligase: GM18_3892.
UDP-N-acetylmuramoyl-L-alanyl-gamma-D-glutamyl-meso-2,6-diaminopimelate <=> UDP-N-acetylmuramoyl-L-alanyl-D-glutamyl-6-carboxy-L-lysyl-D-alanyl-D-alanine. ATP + UDP-N-acetylmuramoyl-L-alanyl-gamma-D-glutamyl-meso-2,6-diaminopimelate + D-Alanyl-D-alanine <=> ADP + Orthophosphate + UDP-N-acetylmuramoyl-L-alanyl-D-glutamyl-6-carboxy-L-lysyl-D-alanyl-D-alanine (R04617, EC 6.3.2.10). Catalysed by UDP-N-acetylmuramoyl-tripeptide--D-alanyl-D-alanine ligase: GM18_3891.
UDP-N-acetylmuramoyl-L-alanyl-D-glutamyl-6-carboxy-L-lysyl-D-alanyl-D-alanine <=> Undecaprenyl-diphospho-N-acetylmuramoyl-L-alanyl-D-glutamyl-meso-2,6-diaminopimeloyl-D-alanyl-D-alanine. UDP-N-acetylmuramoyl-L-alanyl-D-glutamyl-6-carboxy-L-lysyl-D-alanyl-D-alanine + di-trans,poly-cis-Undecaprenyl phosphate <=> UMP + Undecaprenyl-diphospho-N-acetylmuramoyl-L-alanyl-D-glutamyl-meso-2,6-diaminopimeloyl-D-alanyl-D-alanine (R05630, EC 2.7.8.13). Catalysed by phospho-N-acetylmuramoyl-pentapeptide-transferase: GM18_3890.
Undecaprenyl-diphospho-N-acetylmuramoyl-L-alanyl-D-glutamyl-meso-2,6-diaminopimeloyl-D-alanyl-D-alanine <=> Undecaprenyl-diphospho-N-acetylmuramoyl-(N-acetylglucosamine)-L-alanyl-D-glutamyl-meso-2,6-diaminopimeloyl-D-alanyl-D-alanine. Undecaprenyl-diphospho-N-acetylmuramoyl-L-alanyl-D-glutamyl-meso-2,6-diaminopimeloyl-D-alanyl-D-alanine + UDP-N-acetyl-alpha-D-glucosamine <=> Undecaprenyl-diphospho-N-acetylmuramoyl-(N-acetylglucosamine)-L-alanyl-D-glutamyl-meso-2,6-diaminopimeloyl-D-alanyl-D-alanine + UDP (R05032, EC 2.4.1.227). Catalysed by UDP-N-acetylglucosamine--N-acetylmuramyl-(pentapeptide) pyrophosphoryl-undecaprenol N-acetylglucosamine transferase: GM18_3887.
UDP-glucose <=> D-Glucose 1-phosphate. UDP-glucose + H2O <=> UMP + D-Glucose 1-phosphate (R00287, EC 3.6.1.9). Catalysed by nucleoside triphosphate diphosphatase: GM18_3414.
D-Glucose + ADP-glucose <=> alpha,alpha-Trehalose. ADP-glucose + D-Glucose <=> alpha,alpha-Trehalose + ADP (R08946, EC 2.4.1.245). Catalysed by trehalose synthase: GM18_3944.
UDP-glucose <=> alpha,alpha'-Trehalose 6-phosphate. UDP-glucose + alpha-D-Glucose 6-phosphate <=> UDP + alpha,alpha'-Trehalose 6-phosphate (R02737, EC 2.4.1.15). Catalysed by trehalose 6-phosphate synthase/phosphatase: GM18_0330.
alpha,alpha'-Trehalose 6-phosphate <=> alpha,alpha-Trehalose. alpha,alpha'-Trehalose 6-phosphate + H2O <=> alpha,alpha-Trehalose + Orthophosphate (R02778, EC 3.1.3.12). Catalysed by trehalose 6-phosphate phosphatase: GM18_0331; trehalose 6-phosphate synthase/phosphatase: GM18_0330.
Cellulose <=> Cellodextrin. Cellulose + H2O <=> Cellulose + Cellodextrin (R11307, EC 3.2.1.4). Catalysed by endoglucanase: GM18_2242.
Cellodextrin <=> Cellobiose (R11308, EC 3.2.1.4). Catalysed by endoglucanase: GM18_2242.
UDP-glucose <=> alpha,alpha-Trehalose. UDP-glucose + D-Glucose <=> alpha,alpha-Trehalose + UDP (R11306, EC 2.4.1.245). Catalysed by trehalose synthase: GM18_3944.
O-Succinyl-L-homoserine <=> 2-Oxobutanoate. O-Succinyl-L-homoserine + H2O <=> 2-Oxobutanoate + Succinate + Ammonia (R00999, EC 2.5.1.48). Catalysed by cystathionine gamma-synthase: GM18_2010.
O-Succinyl-L-homoserine <=> L-Homocysteine. O-Succinyl-L-homoserine + Hydrogen sulfide <=> L-Homocysteine + Succinate (R01288, EC 2.5.1.48). Catalysed by cystathionine gamma-synthase: GM18_2010.
Phenylacetyl-CoA <=> Phenylacetic acid. Phenylacetyl-CoA + H2O <=> Phenylacetic acid + CoA (R09840, EC 3.1.2.-). Catalysed by acyl-CoA thioesterase: GM18_2420, GM18_4332.
Formylanthranilate <=> Anthranilate. Formylanthranilate + H2O <=> Formate + Anthranilate (R00988, EC 3.5.1.9). Catalysed by arylformamidase: GM18_0535.
3-Hydroxyanthranilate <=> Cinnavalininate. 2 3-Hydroxyanthranilate + 4 Oxygen <=> Cinnavalininate + 2 Superoxide + 2 Hydrogen peroxide + 2 H+ (R02670, EC 1.11.1.21). Catalysed by catalase-peroxidase: GM18_3943.
Nicotinate D-ribonucleotide <=> Nicotinate. Nicotinate D-ribonucleotide + Diphosphate + ADP + Orthophosphate <=> Nicotinate + 5-Phospho-alpha-D-ribose 1-diphosphate + ATP + H2O + H+ (R01724, EC 6.3.4.21). Catalysed by nicotinate phosphoribosyltransferase: GM18_2259.
Nicotinate <=> Nicotinamide. Nicotinamide + H2O <=> Nicotinate + Ammonia (R01268, EC 3.5.1.19). Catalysed by nicotinamidase/pyrazinamidase: GM18_2260.
Nicotinate D-ribonucleotide <=> Deamino-NAD+. Deamino-NAD+ + H2O <=> AMP + Nicotinate D-ribonucleotide (R03004, EC 3.6.1.22, 3.6.1.9). Catalysed by NAD+ diphosphatase: GM18_2328; nucleoside triphosphate diphosphatase: GM18_3414.
Nicotinate D-ribonucleotide <=> Nicotinate D-ribonucleoside. Nicotinate D-ribonucleotide + H2O <=> Nicotinate D-ribonucleoside + Orthophosphate (R03346, EC 3.1.3.5). Catalysed by 5'/3'-nucleotidase: GM18_2554.
NAD+ <=> NADP+. ATP + NAD+ <=> ADP + NADP+ (R00104, EC 2.7.1.23). Catalysed by NAD+ kinase: GM18_2303.
dGDP <=> dGTP. dGTP + Pyruvate <=> dGDP + Phosphoenolpyruvate (R01858, EC 2.7.1.40). Catalysed by pyruvate kinase: GM18_3258.
dGDP <=> dGMP. ATP + dGMP <=> ADP + dGDP (R02090, EC 2.7.4.8). Catalysed by guanylate kinase: GM18_3255.
dCDP <=> dCMP. ATP + dCMP <=> ADP + dCDP (R01665, EC 2.7.4.25). Catalysed by CMP/dCMP kinase: GM18_3292.
L-Alanine <=> Pyruvate. L-Alanine + NAD+ + H2O <=> Pyruvate + Ammonia + NADH + H+ (R00396, EC 1.4.1.1). Catalysed by alanine dehydrogenase: GM18_1011.
L-Alanine <=> D-Alanine (R00401, EC 5.1.1.1). Catalysed by alanine racemase: GM18_0636.
Formate <=> CO2. Formate + NAD+ <=> H+ + CO2 + NADH (R00519, EC 1.17.1.9). Catalysed by formate dehydrogenase iron-sulfur subunit: GM18_1963, GM18_3690.
Formate <=> CO2. Formate + Coenzyme F420 <=> CO2 + Reduced coenzyme F420 (R10797, EC 1.17.98.3). Catalysed by formate dehydrogenase (coenzyme F420) beta subunit: GM18_0024, GM18_3241.
Indole <=> L-Tryptophan. L-Serine + Indole <=> L-Tryptophan + H2O (R00674, EC 4.2.1.20). Catalysed by tryptophan synthase alpha chain: GM18_3429; tryptophan synthase beta chain: GM18_3400; tryptophan synthase beta chain: GM18_2264.
Pyridoxal phosphate <=> Pyridoxamine phosphate. Pyridoxamine phosphate + H2O + Oxygen <=> Pyridoxal phosphate + Ammonia + Hydrogen peroxide (R00277, EC 1.4.3.5). Catalysed by pyridoxamine 5'-phosphate oxidase: GM18_3286.
O-Phospho-L-serine <=> L-Cysteine. O-Phospho-L-serine + Hydrogen sulfide <=> L-Cysteine + Orthophosphate (R07274, EC 2.5.1.47). Catalysed by cysteine synthase: GM18_2226.
Thymine <=> Thymidine. Thymidine + Orthophosphate <=> Thymine + 2-Deoxy-D-ribose 1-phosphate (R01570, EC 2.4.2.2). Catalysed by purine/pyrimidine-nucleoside phosphorylase: GM18_3046.
dTTP <=> dTMP. dTTP + H2O <=> dTMP + Diphosphate (R11323, EC 3.6.1.9, 3.6.1.-). Catalysed by nucleoside triphosphate diphosphatase: GM18_3414; nucleoside triphosphate pyrophosphatase: GM18_2575.
Thymidine <=> dTMP. dTMP + H2O <=> Thymidine + Orthophosphate (R01569, EC 3.1.3.5). Catalysed by 5'/3'-nucleotidase: GM18_2554.
7,8-Diaminononanoate <=> 8-Amino-7-(carboxyamino)nonanoate. 7,8-Diaminononanoate + CO2 <=> 8-Amino-7-(carboxyamino)nonanoate (R12933, EC 6.3.3.3). Catalysed by dethiobiotin synthetase: GM18_2156.
3-Hydroxypimeloyl-CoA <=> 3-Oxopimeloyl-CoA. 3-Hydroxypimeloyl-CoA + NAD+ <=> 3-Oxopimeloyl-CoA + NADH + H+ (R05305, EC 1.1.1.35). Catalysed by 3-hydroxyacyl-CoA dehydrogenase: GM18_2110.
3-Oxopimeloyl-CoA <=> Glutaryl-CoA. 3-Oxopimeloyl-CoA + CoA <=> Glutaryl-CoA + Acetyl-CoA (R05586, EC 2.3.1.16). Catalysed by acetyl-CoA acyltransferase: GM18_2109.
Biotin <=> Biotinyl-5'-AMP. ATP + Biotin <=> Diphosphate + Biotinyl-5'-AMP (R01074, EC 6.3.4.15). Catalysed by BirA family transcriptional regulator, biotin operon repressor / biotin---[acetyl-CoA-carboxylase] ligase: GM18_1910.
Biotinyl-5'-AMP <=> Holo-[carboxylase]. Biotinyl-5'-AMP + Apo-[carboxylase] <=> AMP + Holo-[carboxylase] (R05145, EC 6.3.4.15). Catalysed by BirA family transcriptional regulator, biotin operon repressor / biotin---[acetyl-CoA-carboxylase] ligase: GM18_1910.
HCO3- <=> CO2. HCO3- + H+ <=> CO2 + H2O (R10092, EC 4.2.1.1). Catalysed by carbonic anhydrase: GM18_0998, GM18_1041, GM18_1710.
ADP-glucose <=> alpha-Maltose 1-phosphate. ADP-glucose + D-Glucose 1-phosphate <=> ADP + alpha-Maltose 1-phosphate (R11530, EC 2.4.1.342). Catalysed by alpha-maltose-1-phosphate synthase: GM18_1657.
alpha-Maltose 1-phosphate <=> Amylose. alpha-Maltose 1-phosphate + Amylose(n) <=> Orthophosphate + Amylose(n+2) (R09994, EC 2.4.99.16). Catalysed by starch synthase (maltosyl-transferring): GM18_0117.
